One subsystem of Enterobacter-Hormaechei (paromita98/RECONSTRUCTION-OF-GENOME-SCALE-METABOLIC-MODEL), a genome-scale metabolic model of Enterobacter hormaechei: 19 reactions and 17 genes.

1. ATP:NAD+ 2'-phosphotransferase, EC 2.7.1.23
   ATP + NAD -> H+ + ADP + NADP  (cytosol)
   Genes: NZ_CP035385_1_3562109_3562984

2. ATP:NADH 2'-phosphotransferase, EC 2.7.1.86, 2.7.1.96
   ATP + NADH -> H+ + ADP + NADPH  (cytosol)

3. Isocitrate:NADP+ oxidoreductase (decarboxylating), EC 1.1.1.42
   NADP + Isocitrate -> CO2 + 2-Oxoglutarate + NADPH  (cytosol)
   Genes: NZ_CP035385_1_1803129_1804367

4. Acetaldehyde:NADP+ oxidoreductase, EC 1.2.1.4
   H2O + NADP + Acetaldehyde -> 2 H+ + NADPH + Acetate  (cytosol)
   Genes: NZ_CP035385_1_1187031_1185580 or NZ_CP035385_1_2208877_2210373 or NZ_CP035385_1_2261572_2263008 or NZ_CP035385_1_2338195_2339535 or NZ_CP035385_1_2487353_2485905 or NZ_CP035385_1_3870163_3868730 or NZ_CP035385_1_4301117_4299681 or NZ_CP035385_1_4646031_4644496 or NZ_CP035385_1_571704_573062 or NZ_CP035385_1_590638_589175

5. D-glucose-6-phosphate:NADP+ 1-oxidoreductase, EC 1.1.1.49
   NADP + D-glucose-6-phosphate <-> H+ + NADPH + 6-phospho-D-glucono-1-5-lactone  (cytosol)
   Genes: NZ_CP035385_1_2840165_2838729

6. beta-D-Glucose-6-phosphate:NADP+ 1-oxoreductase, EC 1.1.1.49
   NADP + beta-D-Glucose 6-phosphate <-> H+ + NADPH + 6-phospho-D-glucono-1-5-lactone  (cytosol)
   Genes: NZ_CP035385_1_2840165_2838729

7. D-glucose-6-phosphate:NADP+ 1-oxidoreductase, EC 1.1.1.49
   NADP + 6-O-phosphonato-alpha-D-glucopyranose <-> H+ + NADPH + 6-phospho-D-glucono-1-5-lactone  (cytosol)
   Genes: NZ_CP035385_1_2840165_2838729

8. Isocitrate:NADP+ oxidoreductase (decarboxylating), EC 1.1.1.42
   NADP + Isocitrate <-> H+ + NADPH + Oxalosuccinate  (cytosol)
   Genes: NZ_CP035385_1_1803129_1804367

9. oxalosuccinate carboxy-lyase (2-oxoglutarate-forming), EC 1.1.1.42
   H+ + Oxalosuccinate -> CO2 + 2-Oxoglutarate  (cytosol)
   Genes: NZ_CP035385_1_1803129_1804367

10. Isocitrate:NADP+ oxidoreductase, EC 1.1.1.42
   NADP + D-threo-Isocitric acid <-> H+ + NADPH + Oxalosuccinate  (cytosol)
   Genes: NZ_CP035385_1_1803129_1804367

11. Isocitrate:NADP+ oxidoreductase, EC 1.1.1.42
   NADP + D-erythro-Isocitric acid <-> H+ + NADPH + Oxalosuccinate  (cytosol)
   Genes: NZ_CP035385_1_1803129_1804367

12. 6-Oxohexanoate:NADP oxidoreductase, EC 1.2.1.4
   H2O + NADP + 6-Oxohexanoate <-> 2 H+ + NADPH + Adipate  (cytosol)
   Genes: NZ_CP035385_1_1187067_1185586 or NZ_CP035385_1_2208877_2210373 or NZ_CP035385_1_2261572_2263008 or NZ_CP035385_1_2338195_2339535 or NZ_CP035385_1_2487326_2485905 or NZ_CP035385_1_3870157_3868727 or NZ_CP035385_1_4301117_4299681 or NZ_CP035385_1_4646031_4644496 or NZ_CP035385_1_571665_573062 or NZ_CP035385_1_590638_589175

13. NAD kinase (GTP), EC 2.7.1.23
   NAD + GTP -> H+ + NADP + GDP  (cytosol)
   Genes: NZ_CP035385_1_3562109_3562984

14. NAD kinase (dATP), EC 2.7.1.23
   NAD + dATP -> H+ + NADP + dADP  (cytosol)
   Genes: NZ_CP035385_1_3562109_3562984

15. NAD kinase (dGTP), EC 2.7.1.23
   NAD + dGTP -> H+ + NADP + dGDP  (cytosol)
   Genes: NZ_CP035385_1_3562109_3562984

16. NAD kinase (dCTP), EC 2.7.1.23
   NAD + dCTP -> H+ + NADP + dCDP  (cytosol)
   Genes: NZ_CP035385_1_3562109_3562984

17. NAD kinase (dTTP), EC 2.7.1.23
   NAD + TTP -> H+ + NADP + dTDP  (cytosol)
   Genes: NZ_CP035385_1_3562109_3562984

18. Isocitrate:NADP+ oxidoreductase (decarboxylating), EC 1.1.1.42
   NADP + D-threo-Isocitric acid -> CO2 + 2-Oxoglutarate + NADPH  (cytosol)
   Genes: NZ_CP035385_1_1803129_1804367

19. Isocitrate:NADP+ oxidoreductase (decarboxylating), EC 1.1.1.42
   NADP + D-erythro-Isocitric acid -> CO2 + 2-Oxoglutarate + NADPH  (cytosol)
   Genes: NZ_CP035385_1_1803129_1804367

Subsystem: NAD/NADP-NADH/NADPH cytosolic interconversion (yeast)